One subsystem of AGORA2 Staphylococcus aureus subsp aureus NBRC 100910, a genome-scale metabolic model of Staphylococcus aureus subsp aureus NBRC 100910, version 2.01: 10 reactions and 11 genes.

1. acyl-carrier protein synthase, EC 2.7.8.7
   apoprotein + Coenzyme A → acyl carrier protein + proton + adenosine 3,5-bismonophosphate(4-)  (cytosol)
   Genes: SAUA01S_RS13395

2. 3-methyl-2-oxobutanoate hydroxymethyltransferase, EC 2.1.2.11
   3-methyl-2-oxobutanoate + Water + 5,10-Methylenetetrahydrofolate → 2-Dehydropantoate + 5,6,7,8-Tetrahydrofolate  (cytosol)
   Genes: SAUA01S_RS10795

3. 2 dehydropantoate 2 reductase, EC 1.1.1.169
   2-Dehydropantoate + proton + Nicotinamide adenine dinucleotide phosphate - reduced ⇌ Nicotinamide adenine dinucleotide phosphate + (R)-Pantoate  (cytosol)
   Genes: SAUA01S_RS13545 or (SAUA01S_RS09950 or SAUA01S_RS10800)

4. pantothenate synthase, EC 6.3.2.1
   beta-alanine + ATP + (R)-Pantoate → AMP + proton + (R)-Pantothenate + Diphosphate  (cytosol)
   Genes: SAUA01S_RS10790

5. Pantothenate Kinase, EC 2.7.1.33
   ATP + (R)-Pantothenate → D-4-Phosphopantothenate + ADP + proton  (cytosol)
   Genes: SAUA01S_RS12350

6. Phosphopantothenate-Cysteine Ligase, EC 6.3.2.-, 6.3.2.5
   D-4-Phosphopantothenate + ATP + L-cysteine → N-((R)-4-Phosphopantothenoyl)-L-cysteine + AMP + proton + Diphosphate  (cytosol)
   Genes: SAUA01S_RS02590

7. Phosphopantothenoylcysteine Decarboxylase, EC 4.1.1.36
   N-((R)-4-Phosphopantothenoyl)-L-cysteine + proton → Carbon dioxide + Pantetheine 4-phosphate  (cytosol)
   Genes: SAUA01S_RS02590 and (SAUA01S_RS11390 or SAUA01S_RS02590)

8. Phosphopantetheine Adenylyltransferase (Ec 2.7.7.3)
   ATP + proton + Pantetheine 4-phosphate → Dephospho-CoA + Diphosphate  (cytosol)
   Genes: SAUA01S_RS03060

9. Dephospho Coenzyme A Kinase, EC 2.7.1.24
   ATP + Dephospho-CoA → ADP + Coenzyme A + proton  (cytosol)
   Genes: SAUA01S_RS00055

10. (R)-4-Phosphopantothenate:L-Cysteine Ligase Ec:6.3.2.5
   D-4-Phosphopantothenate + CTP + L-cysteine → N-((R)-4-Phosphopantothenoyl)-L-cysteine + CMP + proton + Diphosphate  (cytosol)
   Genes: SAUA01S_RS02590

Genes: SAUA01S_RS13395, SAUA01S_RS00055, SAUA01S_RS13545, SAUA01S_RS09950, SAUA01S_RS10800, SAUA01S_RS10795, SAUA01S_RS10790, SAUA01S_RS12350, SAUA01S_RS02590, SAUA01S_RS11390, SAUA01S_RS03060

Subsystem: CoA synthesis